One subsystem of Achromobacter xylosoxidans GCA_001558755.2 (cristalzucsd/Achromobacter_xylosoxidans), a genome-scale metabolic model of Achromobacter xylosoxidans: 27 reactions and 22 genes.
The model file names no subsystems; reactions are grouped by the subsystem or pathway that their identifiers have in BiGG, VMH, KEGG or MetaCyc, so a group may be only a fragment of its pathway.

reaction | equation | compartment | EC | gene rule | PMID
Dihydroorotase | (S)-Dihydroorotate + H2O <=> H+ + N-Carbamoyl-L-aspartate | cytoplasm | 3.5.2.3 | G_AMG37149__46__2 | -
Orotidine-5'-phosphate decarboxylase | H+ + Orotidine 5'-phosphate => UMP + CO2 | cytoplasm | 4.1.1.23 | G_AMG38681__46__1 | -
Orotate phosphoribosyltransferase | Orotidine 5'-phosphate + Diphosphate <=> 5-Phospho-alpha-D-ribose 1-diphosphate + Orotate | cytoplasm | 2.4.2.10 | G_AMG38236__46__1 | -
Glutamine phosphoribosyldiphosphate amidotransferase | L-Glutamine + H2O + 5-Phospho-alpha-D-ribose 1-diphosphate => Diphosphate + L-Glutamate + 5-Phospho-beta-D-ribosylamine | cytoplasm | 2.4.2.14 | G_AMG35655__46__1 or G_AMG35655__46__1 | -
Phosphoribosylglycinamide synthase | ATP + Glycine + 5-Phospho-beta-D-ribosylamine <=> H+ + ADP + Phosphate + N1-(5-Phospho-D-ribosyl)glycinamide | cytoplasm | 6.3.4.13 | G_AMG36225__46__1 | -
GAR transformylase-T | ATP + Formate + N1-(5-Phospho-D-ribosyl)glycinamide => H+ + ADP + Phosphate + N2-Formyl-N1-(5-phospho-D-ribosyl)glycinamide | cytoplasm | 2.1.2.- | G_AMG38270__46__1 | -
Phosphoribosylformylglycinamidine synthase | ATP + L-Glutamine + H2O + N2-Formyl-N1-(5-phospho-D-ribosyl)glycinamide => 2-(Formamido)-N1-(5-phospho-D-ribosyl)acetamidine + H+ + ADP + Phosphate + L-Glutamate | cytoplasm | 6.3.5.3 | G_AMG40074__46__1 or G_AMG40074__46__1 | -
Phosphoribosylaminoimidazole synthase | 2-(Formamido)-N1-(5-phospho-D-ribosyl)acetamidine + ATP => 2 H+ + ADP + 5-amino-1-(5-phospho-D-ribosyl)imidazole + Phosphate | cytoplasm | 6.3.3.1 | G_AMG37045__46__1 | -
Phosphoribosylaminoimidazole carboxylase | 5-amino-1-(5-phospho-D-ribosyl)imidazole + ATP + Bicarbonate => H+ + ADP + Phosphate + 5-phosphoribosyl-5-carboxyaminoimidazole | cytoplasm | 6.3.4.18 | G_AMG39132__46__1 | -
Phosphoribosylaminoimidazole carboxylase (mutase rxn) | 5-amino-1-(5-phospho-D-ribosyl)imidazole-4-carboxylate <=> 5-phosphoribosyl-5-carboxyaminoimidazole | cytoplasm | 5.4.99.18 | G_AMG39131__46__2 | -
Phosphoribosylglycinamide formyltransferase | 10-Formyltetrahydrofolate + N1-(5-Phospho-D-ribosyl)glycinamide <=> H+ + 5,6,7,8-Tetrahydrofolate + N2-Formyl-N1-(5-phospho-D-ribosyl)glycinamide | cytoplasm | 2.1.2.2 | G_AMG39936__46__1 | -
Phosphoribosylaminoimidazolecarboxamide formyltransferase | 10-Formyltetrahydrofolate + 5-Amino-1-(5-Phospho-D-ribosyl)imidazole-4-carboxamide <=> 5,6,7,8-Tetrahydrofolate + 5-Formamido-1-(5-phospho-D-ribosyl)imidazole-4-carboxamide | cytoplasm | 2.1.2.3 | G_AMG36964__46__1 | -
IMP cyclohydrolase | IMP + H2O <=> 5-Formamido-1-(5-phospho-D-ribosyl)imidazole-4-carboxamide | cytoplasm | 2.1.2.3, 3.5.4.10 | G_AMG36964__46__1 | -
Dihydoorotic acid dehydrogenase (quinone8) | (S)-Dihydroorotate + Ubiquinone-8 => Ubiquinol-8 + Orotate | cytoplasm | - | G_AMG36938__46__1 | -
CTP synthase (glutamine) | ATP + UTP + L-Glutamine + H2O => 2 H+ + CTP + ADP + Phosphate + L-Glutamate | cytoplasm | 6.3.4.2 | G_AMG36638__46__1 | -
Aspartate carbamoyltransferase | L-Aspartate + Carbamoyl phosphate => H+ + Phosphate + N-Carbamoyl-L-aspartate | cytoplasm | 2.1.3.2 | G_AMG37339__46__1 or G_AMG36445__46__1 | -
Phosphoribosylaminoimidazolesuccinocarboxamide synthase | L-Aspartate + 5-amino-1-(5-phospho-D-ribosyl)imidazole-4-carboxylate + ATP => H+ + ADP + Phosphate + (S)-2-[5-Amino-1-(5-phospho-D-ribosyl)imidazole-4-carboxamido]succinate | cytoplasm | 6.3.2.6 | G_AMG39129__46__1 | -
Adenylosuccinate lyase | (S)-2-[5-Amino-1-(5-phospho-D-ribosyl)imidazole-4-carboxamido]succinate <=> 5-Amino-1-(5-Phospho-D-ribosyl)imidazole-4-carboxamide + Fumarate | cytoplasm | 4.3.2.2 | G_AMG36392__46__1 | -
Adenylsuccinate lyase | N6-(1,2-Dicarboxyethyl)-AMP <=> Fumarate + AMP | cytoplasm | 4.3.2.2 | G_AMG36392__46__1 | -
Fumarate dependent DHORD | (S)-Dihydroorotate + Fumarate => Orotate + Succinate | cytoplasm | 1.3.98.1 | - | -
Purine Nucleoside Phorphoramidase | GMP-N-?-(N-?-acetyl lysine methyl ester) 5'-phosphoramidate + H2O => N-?-acetyl lysine methyl ester + GMP | cytoplasm | - | G_AMG37716__46__1 | -
GMP reductase | 2 H+ + GMP + Nicotinamide adenine dinucleotide phosphate - reduced => IMP + Ammonium + Nicotinamide adenine dinucleotide phosphate | cytoplasm | 1.7.1.7 | G_AMG34780__46__1 | -
IMP dehydrogenase | IMP + Nicotinamide adenine dinucleotide + H2O => H+ + Xanthosine 5'-phosphate + Nicotinamide adenine dinucleotide - reduced | cytoplasm | 1.1.1.205 | G_AMG34780__46__1 | -
GMP synthase | ATP + L-Glutamine + Xanthosine 5'-phosphate + H2O => 2 H+ + Diphosphate + L-Glutamate + GMP + AMP | cytoplasm | 6.3.5.2 | G_AMG34781__46__1 | -
GMP synthase | Ammonium + ATP + Xanthosine 5'-phosphate => 2 H+ + Diphosphate + GMP + AMP | cytoplasm | 6.3.5.2 | G_AMG34781__46__1 | -
Adenylosuccinate synthase | L-Aspartate + IMP + GTP => 2 H+ + Phosphate + GDP + N6-(1,2-Dicarboxyethyl)-AMP | cytoplasm | 6.3.4.4 | G_AMG36160__46__2 | -
Dihydroorotic acid (menaquinone-8) | (S)-Dihydroorotate + Menaquinone 8 => Menaquinol 8 + Orotate | cytoplasm | - | - | -

Subsystem: Purine and Pyrimidine Biosynthesis